Model Exported from COBRA Toolbox (emilpaulitz/PCM): Fructose and mannose metabolism
Organism: an organism or community that the file does not name
18 reactions and 8 genes.

- NADP+ + D-Sorbitol → NADPH + H+, proton + alpha-D-Glucose in the chloroplast. D-glucitol:NADP+ 1-oxidoreductase, no gene assigned. Evidence and GPR from Uniprot or BRENDA
- Adenosine 5-triphosphate + H+, proton + D-Fructose 6-phosphate → Adenosine 5-diphosphate + Fructose 1,6-bisphosphate in the chloroplast. ATP:D-fructose-6-phosphate 1-phosphotransferase (EC 2.7.1.11), encoded by ATAre_1_2G21750.
- Adenosine 5-triphosphate + H+, proton + D-Fructose 6-phosphate → Adenosine 5-diphosphate + Fructose 1,6-bisphosphate in the chloroplast. ATP:D-fructose-6-phosphate 1-phosphotransferase (EC 2.7.1.11), encoded by ATAre_1_5G59320.
- Adenosine 5-triphosphate + H+, proton + D-Fructose → Adenosine 5-diphosphate + D-Fructose 6-phosphate in the chloroplast. ATP:D-fructose 6-phosphotransferase, encoded by ATAre_1_1G58210.
- Adenosine 5-triphosphate + H+, proton + D-Fructose 6-phosphate → Adenosine 5-diphosphate + beta-D-Fructose 2,6-bisphosphate in the chloroplast. ATP:D-fructose-6-phosphate 2-phosphotransferase, no gene assigned. Evidence and GPR from Uniprot or BRENDA
- 2 H+, proton + D-Mannose 6-phosphate → D-Fructose 6-phosphate in the chloroplast. D-mannose-6-phosphate aldose-ketose-isomerase, no gene assigned. Evidence and GPR from Uniprot or BRENDA
- H+, proton + D-Mannose 1-phosphate + Guanosine diphosphate → Orthophosphate + GDP-mannose in the chloroplast. GDP:D-mannose-1-phosphate guanylyltransferase, no gene assigned. Evidence and GPR from Uniprot or BRENDA
- GDP-mannose → H2O, water + GDP-4-dehydro-6-deoxy-D-mannose in the chloroplast. GDP-alpha-D-mannose 4,6-hydro-lyase (GDP-4-dehydro-alpha-D-rhamnose-forming);, no gene assigned. Evidence and GPR from Uniprot or BRENDA
- NADPH + H+, proton + GDP-4-dehydro-6-deoxy-D-mannose → NADP+ + GDP-L-fucose in the chloroplast. GDP-L-fucose:NADP+ 4-oxidoreductase (3,5-epimerizing), encoded by ATAre_1_1G26520. Imported from aragem model, gpr from Uniprot
- 2 H+, proton + glycerone phosphate + D-Glyceraldehyde → D-Fructose 1-phosphate in the chloroplast. D-fructose 1-phosphate D-glyceraldehyde-3-phosphate-lyase (reversible), encoded by ATAre_1_2G10120.
- D-Fructose 1-phosphate → 2 H+, proton + glycerone phosphate + D-Glyceraldehyde in the chloroplast. D-fructose 1-phosphate D-glyceraldehyde-3-phosphate-lyase, encoded by ATAre_1_2G10120.
- 2 H+, proton + glycerone phosphate + D-Glyceraldehyde → D-Fructose 1-phosphate in the chloroplast. D-fructose 1-phosphate D-glyceraldehyde-3-phosphate-lyase (reversible), encoded by ATAre_1_2G20810.
- D-Fructose 1-phosphate → 2 H+, proton + glycerone phosphate + D-Glyceraldehyde in the chloroplast. D-fructose 1-phosphate D-glyceraldehyde-3-phosphate-lyase, encoded by ATAre_1_2G20810.
- 2 H+, proton + glycerone phosphate + D-Glyceraldehyde → D-Fructose 1-phosphate in the chloroplast. D-fructose 1-phosphate D-glyceraldehyde-3-phosphate-lyase (reversible), encoded by ATAre_1_4G45470.
- D-Fructose 1-phosphate → 2 H+, proton + glycerone phosphate + D-Glyceraldehyde in the chloroplast. D-fructose 1-phosphate D-glyceraldehyde-3-phosphate-lyase, encoded by ATAre_1_4G45470.
- Adenosine 5-triphosphate + H+, proton + L-Fucose → Adenosine 5-diphosphate + L-Fucose 1-phosphate in the chloroplast. ATP:L-fucose 1-phosphotransferase, no gene assigned. Evidence and GPR from Uniprot or BRENDA
- glycerone phosphate → Glyceraldehyde 3-phosphate in the chloroplast. D-glyceraldehyde-3-phosphate aldose-ketose-isomerase (reversible) (EC 5.3.1.1), encoded by ATAre_1_2G20640.
- Glyceraldehyde 3-phosphate → glycerone phosphate in the chloroplast. D-glyceraldehyde-3-phosphate aldose-ketose-isomerase (EC 5.3.1.1), encoded by ATAre_1_2G20640.